AGORA2 Salmonella enterica subsp enterica serovar Paratyphi A str GXS2268: Nucleotide salvage pathway
Organism: Salmonella enterica subsp enterica serovar Paratyphi A str GXS2268
4 reactions and 4 genes.

- Adenine + 5-Phospho-alpha-D-ribose 1-diphosphate => AMP + Diphosphate in the cytosol. Adenine Phosphoribosyltransferase (EC 2.4.2.7, 2.4.2.8), encoded by GXSPA_RS16870.
- Guanine + 5-Phospho-alpha-D-ribose 1-diphosphate => GMP + Diphosphate in the cytosol. Guanine Phosphoribosyltransferase (EC 2.4.2.22, 2.4.2.7, 2.4.2.8), encoded by GXSPA_RS07695 or GXSPA_RS17840.
- Hypoxanthine + 5-Phospho-alpha-D-ribose 1-diphosphate => IMP + Diphosphate in the cytosol. Hypoxanthine Phosphoribosyltransferase (Hypoxanthine) (EC 2.4.2.8), encoded by GXSPA_RS07695.
- 5-Phospho-alpha-D-ribose 1-diphosphate + uracil => Diphosphate + UMP in the cytosol. uracil phosphoribosyltransferase (EC 2.4.2.9), encoded by unknown gene and GXSPA_RS08550.

Genes: GXSPA_RS16870, GXSPA_RS07695, GXSPA_RS17840, GXSPA_RS08550